Peptidoglycan biosynthesis - Acidovorax sp. RAC01
KEGG pathway acra00550
Organism: Acidovorax sp. RAC01 (Prokaryotes > Bacteria > Betaproteobacteria > Acidovorax)
Derived from the reference map by orthology, which does not show that the pathway is active here.
Class: Metabolism > Glycan biosynthesis and metabolism

[Reactions]
UDP-N-acetyl-alpha-D-glucosamine => UDP-N-acetyl-3-(1-carboxyvinyl)-D-glucosamine. Phosphoenolpyruvate + UDP-N-acetyl-alpha-D-glucosamine <=> UDP-N-acetyl-3-(1-carboxyvinyl)-D-glucosamine + Orthophosphate (R00660, EC 2.5.1.7). Catalysed by UDP-N-acetylglucosamine 1-carboxyvinyltransferase: murA (BSY15_742).
UDP-N-acetyl-3-(1-carboxyvinyl)-D-glucosamine => UDP-N-acetylmuramate. UDP-N-acetylmuramate + NAD+ <=> UDP-N-acetyl-3-(1-carboxyvinyl)-D-glucosamine + NADH + H+ (R03191, EC 1.3.1.98). Catalysed by UDP-N-acetylmuramate dehydrogenase: murB (BSY15_3930).
UDP-N-acetylmuramate => UDP-N-acetylmuramoyl-L-alanine. ATP + UDP-N-acetylmuramate + L-Alanine <=> ADP + Orthophosphate + UDP-N-acetylmuramoyl-L-alanine (R03193, EC 6.3.2.8). Catalysed by UDP-N-acetylmuramate--alanine ligase: murC (BSY15_2155).
UDP-N-acetylmuramoyl-L-alanine => UDP-N-acetylmuramoyl-L-alanyl-D-glutamate. ATP + UDP-N-acetylmuramoyl-L-alanine + D-Glutamate <=> ADP + Orthophosphate + UDP-N-acetylmuramoyl-L-alanyl-D-glutamate (R02783, EC 6.3.2.9). Catalysed by UDP-N-acetylmuramoylalanine--D-glutamate ligase: murD (BSY15_2152).
UDP-N-acetylmuramoyl-L-alanyl-gamma-D-glutamyl-L-lysine + D-Alanyl-D-alanine => UDPMurNAc(oyl-L-Ala-D-gamma-Glu-L-Lys-D-Ala-D-Ala). ATP + UDP-N-acetylmuramoyl-L-alanyl-gamma-D-glutamyl-L-lysine + D-Alanyl-D-alanine <=> ADP + Orthophosphate + UDPMurNAc(oyl-L-Ala-D-gamma-Glu-L-Lys-D-Ala-D-Ala) (R04573, EC 6.3.2.10). Catalysed by UDP-N-acetylmuramoyl-tripeptide--D-alanyl-D-alanine ligase: murF (BSY15_2150).
UDPMurNAc(oyl-L-Ala-D-gamma-Glu-L-Lys-D-Ala-D-Ala) + di-trans,poly-cis-Undecaprenyl phosphate => MurAc(oyl-L-Ala-D-gamma-Glu-L-Lys-D-Ala-D-Ala)-diphospho-undecaprenol. UDPMurNAc(oyl-L-Ala-D-gamma-Glu-L-Lys-D-Ala-D-Ala) + di-trans,poly-cis-Undecaprenyl phosphate <=> UMP + MurAc(oyl-L-Ala-D-gamma-Glu-L-Lys-D-Ala-D-Ala)-diphospho-undecaprenol (R05629, EC 2.7.8.13). Catalysed by phospho-N-acetylmuramoyl-pentapeptide-transferase: mraY (BSY15_2151).
MurAc(oyl-L-Ala-D-gamma-Glu-L-Lys-D-Ala-D-Ala)-diphospho-undecaprenol => Undecaprenyl-diphospho-N-acetylmuramoyl-(N-acetylglucosamine)-L-alanyl-gamma-D-glutamyl-L-lysyl-D-alanyl-D-alanine. MurAc(oyl-L-Ala-D-gamma-Glu-L-Lys-D-Ala-D-Ala)-diphospho-undecaprenol + UDP-N-acetyl-alpha-D-glucosamine <=> Undecaprenyl-diphospho-N-acetylmuramoyl-(N-acetylglucosamine)-L-alanyl-gamma-D-glutamyl-L-lysyl-D-alanyl-D-alanine + UDP (R05662, EC 2.4.1.227). Catalysed by UDP-N-acetylglucosamine--N-acetylmuramyl-(pentapeptide) pyrophosphoryl-undecaprenol N-acetylglucosamine transferase: murG (BSY15_2154).
UDP-N-acetylmuramoyl-L-alanyl-D-glutamate => UDP-N-acetylmuramoyl-L-alanyl-gamma-D-glutamyl-meso-2,6-diaminopimelate. ATP + UDP-N-acetylmuramoyl-L-alanyl-D-glutamate + meso-2,6-Diaminoheptanedioate <=> ADP + Orthophosphate + UDP-N-acetylmuramoyl-L-alanyl-gamma-D-glutamyl-meso-2,6-diaminopimelate (R02788, EC 6.3.2.13). Catalysed by UDP-N-acetylmuramoyl-L-alanyl-D-glutamate--2,6-diaminopimelate ligase: murE (BSY15_2149).
UDP-N-acetylmuramoyl-L-alanyl-gamma-D-glutamyl-meso-2,6-diaminopimelate + D-Alanyl-D-alanine => UDP-N-acetylmuramoyl-L-alanyl-D-glutamyl-6-carboxy-L-lysyl-D-alanyl-D-alanine. ATP + UDP-N-acetylmuramoyl-L-alanyl-gamma-D-glutamyl-meso-2,6-diaminopimelate + D-Alanyl-D-alanine <=> ADP + Orthophosphate + UDP-N-acetylmuramoyl-L-alanyl-D-glutamyl-6-carboxy-L-lysyl-D-alanyl-D-alanine (R04617, EC 6.3.2.10). Catalysed by UDP-N-acetylmuramoyl-tripeptide--D-alanyl-D-alanine ligase: murF.
UDP-N-acetylmuramoyl-L-alanyl-D-glutamyl-6-carboxy-L-lysyl-D-alanyl-D-alanine + di-trans,poly-cis-Undecaprenyl phosphate => Undecaprenyl-diphospho-N-acetylmuramoyl-L-alanyl-D-glutamyl-meso-2,6-diaminopimeloyl-D-alanyl-D-alanine. UDP-N-acetylmuramoyl-L-alanyl-D-glutamyl-6-carboxy-L-lysyl-D-alanyl-D-alanine + di-trans,poly-cis-Undecaprenyl phosphate <=> UMP + Undecaprenyl-diphospho-N-acetylmuramoyl-L-alanyl-D-glutamyl-meso-2,6-diaminopimeloyl-D-alanyl-D-alanine (R05630, EC 2.7.8.13). Catalysed by phospho-N-acetylmuramoyl-pentapeptide-transferase: mraY.
Undecaprenyl-diphospho-N-acetylmuramoyl-L-alanyl-D-glutamyl-meso-2,6-diaminopimeloyl-D-alanyl-D-alanine => Undecaprenyl-diphospho-N-acetylmuramoyl-(N-acetylglucosamine)-L-alanyl-D-glutamyl-meso-2,6-diaminopimeloyl-D-alanyl-D-alanine. Undecaprenyl-diphospho-N-acetylmuramoyl-L-alanyl-D-glutamyl-meso-2,6-diaminopimeloyl-D-alanyl-D-alanine + UDP-N-acetyl-alpha-D-glucosamine <=> Undecaprenyl-diphospho-N-acetylmuramoyl-(N-acetylglucosamine)-L-alanyl-D-glutamyl-meso-2,6-diaminopimeloyl-D-alanyl-D-alanine + UDP (R05032, EC 2.4.1.227). Catalysed by UDP-N-acetylglucosamine--N-acetylmuramyl-(pentapeptide) pyrophosphoryl-undecaprenol N-acetylglucosamine transferase: murG.
UDP-N-acetyl-3-(1-carboxyvinyl)-D-glucosamine => UDP-N-acetylmuramate. UDP-N-acetylmuramate + NADP+ <=> UDP-N-acetyl-3-(1-carboxyvinyl)-D-glucosamine + NADPH + H+ (R03192, EC 1.3.1.98). Catalysed by UDP-N-acetylmuramate dehydrogenase: murB.
D-Alanine <=> D-Alanyl-D-alanine. ATP + 2 D-Alanine <=> ADP + Orthophosphate + D-Alanyl-D-alanine (R01150, EC 6.3.2.4). Catalysed by D-alanine-D-alanine ligase: BSY15_2156.
trans,trans-Farnesyl diphosphate => di-trans,poly-cis-Undecaprenyl diphosphate. trans,trans-Farnesyl diphosphate + 8 Isopentenyl diphosphate <=> di-trans,poly-cis-Undecaprenyl diphosphate + 8 Diphosphate (R06447, EC 2.5.1.31). Catalysed by undecaprenyl diphosphate synthase: uppS (BSY15_2886).
di-trans,poly-cis-Undecaprenyl diphosphate => di-trans,poly-cis-Undecaprenyl phosphate. di-trans,poly-cis-Undecaprenyl diphosphate + H2O <=> di-trans,poly-cis-Undecaprenyl phosphate + Orthophosphate (R05627, EC 3.6.1.27). Catalysed by undecaprenyl-diphosphatase: uppP (BSY15_348).

[Other genes on the map]
mtgA (BSY15_2249): monofunctional biosynthetic peptidoglycan transglycosylase [K03814; EC 2.4.99.28]
BSY15_765: penicillin-binding, 1A family protein [K05366; EC 2.4.99.28, 3.4.16.4]
BSY15_3409: penicillin binding transpeptidase domain protein [K05366; EC 2.4.99.28, 3.4.16.4]
pbpC (BSY15_2565): penicillin-binding protein 1C [K05367; EC 2.4.99.28]
mrdA (BSY15_1719): penicillin-binding protein 2 [K05515; EC 3.4.16.4]
BSY15_2148: penicillin binding transpeptidase domain protein [K03587; EC 3.4.16.4]
BSY15_1753: D-alanyl-D-alanine carboxypeptidase family protein [K07258; EC 3.4.16.4]
dacB (BSY15_1169): D-alanyl-D-alanine carboxypeptidase/D-alanyl-D-alanine-endopeptidase [K07259; EC 3.4.16.4, 3.4.21.-]
